# Cardiolipin Biosynthesis CL(i-15:0/17:0/18:0/24:0) (PW239364)

Organism: Homo sapiens
Category: Metabolic

## Description
Cardiolipin (CL) is an important component of the inner mitochondrial membrane where it constitutes about 20% of the total lipid composition. It is essential for the optimal function of numerous enzymes that are involved in mitochondrial energy metabolism (Wikipedia). Cardiolipin biosynthesis occurs mainly in the mitochondria, but there also exists an alternative synthesis route for CDP-diacylglycerol that takes place in the endoplasmic reticulum. This second route may supplement this pathway. All membrane-localized enzymes are coloured dark green in the image. First, dihydroxyacetone phosphate (or glycerone phosphate) from glycolysis is used by the cytosolic enzyme glycerol-3-phosphate dehydrogenase [NAD(+)] to synthesize sn-glycerol 3-phosphate. Second, the mitochondrial outer membrane enzyme glycerol-3-phosphate acyltransferase esterifies an acyl-group to the sn-1 position of sn-glycerol 3-phosphate to form 1-acyl-sn-glycerol 3-phosphate (lysophosphatidic acid or LPA). Third, the enzyme 1-acyl-sn-glycerol-3-phosphate acyltransferase converts LPA into phosphatidic acid (PA or 1,2-diacyl-sn-glycerol 3-phosphate) by esterifying an acyl-group to the sn-2 position of the glycerol backbone. PA is then transferred to the inner mitochondrial membrane to continue cardiolipin synthesis. Fourth, magnesium-dependent phosphatidate cytidylyltransferase catalyzes the conversion of PA into CDP-diacylglycerol. Fifth, CDP-diacylglycerol--glycerol-3-phosphate 3-phosphatidyltransferase synthesizes phosphatidylglycerophosphate (PGP). Sixth, phosphatidylglycerophosphatase and protein-tyrosine phosphatase dephosphorylates PGP to form phosphatidylglycerol (PG). Last, cardiolipin synthase catalyzes the synthesis of cardiolipin by transferring a phosphatidyl group from a second CDP-diacylglycerol to PG. It requires a divalent metal cation cofactor.

## Reactions among these elements
1. Dihydroxyacetone phosphate + NADH => Glycerol 3-phosphate + NAD; catalyst: Glycerol-3-phosphate dehydrogenase [NAD(+)], cytoplasmic (GPD1)
2. Isopentadecanoyl-CoA + Glycerol 3-phosphate => Coenzyme A + LysoPA(i-15:0/0:0); catalyst: Glycerol-3-phosphate acyltransferase

## Proteins
Glycerol-3-phosphate dehydrogenase [NAD(+)], cytoplasmic (GPD1, P21695); 1-Acyl-sn-glycerol-3-phosphate acyltransferase epsilon (AGPAT5, Q9NUQ2); Phosphatidate cytidylyltransferase 2 (CDS2, O95674); CDP-diacylglycerol--glycerol-3-phosphate 3-phosphatidyltransferase, mitochondrial (PGS1, Q32NB8); Phosphatidylglycerophosphatase and protein-tyrosine phosphatase 1 (PTPMT1, Q8WUK0); Cardiolipin synthase (CRLS1, Q9UJA2); Glycerol-3-phosphate acyltransferase

## Genes in the diagram
GPAM

## Metabolites
CDP-DG(18:0/24:0); Coenzyme A; Cytidine monophosphate; Cytidine triphosphate; Dihydroxyacetone phosphate; Glycerol 3-phosphate; Heptadecanoyl-CoA; Hydrogen Ion; Isopentadecanoyl-CoA; LysoPA(i-15:0/0:0); NAD; NADH; PG(16:0/16:0); Phosphate; Pyrophosphate; Water

## References
PMID 16678169, PMID 21173190, PMID 22409430, PMID 16460752